Path2Models BMID000000140593: Glycine, serine and threonine metabolism
Organism: Pusillimonas sp. (strain T7-7)
36 reactions and 45 genes.
The model assigns no subsystems; reactions are grouped by the KEGG pathway of their KEGG reaction, so a group may be only a fragment of its pathway. Arrows are two-way because the pipeline did not curate directions.

- 2-oxoglutarate + ectoine zwitterion + dioxygen ⇌ 5-hydroxyectoine + CO(2) + succinate(2-) in the intracellular. R08050 (EC 1.14.11.-), encoded by PT7_1540.
- CO(2) + S(8)-aminomethyldihydrolipoylprotein ⇌ glycine + lipoylprotein in the intracellular. glycine:lipoylprotein oxidoreductase (decarboxylating and acceptor-aminomethylating) (EC 1.4.4.2), encoded by PT7_2153.
- L-serine + glyoxylate ⇌ glycine + 3-hydroxypyruvate in the intracellular. L-Serine:glyoxylate aminotransferase (EC 2.6.1.45), encoded by PT7_1574 or PT7_3541.
- (6R)-5,10-methylenetetrahydrofolate + H2O + glycine ⇌ L-serine + (6S)-5,6,7,8-tetrahydrofolate in the intracellular. 5,10-Methylenetetrahydrofolate:glycine hydroxymethyltransferase (EC 2.1.2.1), encoded by PT7_3541 or PT7_2155.
- pyruvate + L-serine ⇌ L-alanine zwitterion + 3-hydroxypyruvate in the intracellular. L-Serine:pyruvate aminotransferase (EC 2.6.1.51), encoded by PT7_1574.
- H(+) + NADH(2-) + 3-hydroxypyruvate ⇌ D-glycerate + NAD(+) in the intracellular. D-Glycerate:NAD+ 2-oxidoreductase (EC 1.1.1.26, 1.1.1.29, 1.1.1.79, 1.1.1.81), encoded by PT7_1169 or PT7_3087 or PT7_1605 or PT7_2325.
- H(+) + 3-phospho-D-glycerate + ADP ⇌ D-glycerate + ATP in the intracellular. ATP:(R)-glycerate 3-phosphotransferase (EC 2.7.1.31), encoded by PT7_1168.
- H(+) + 3-hydroxypyruvate + NADPH ⇌ D-glycerate + NADP(+) in the intracellular. D-Glycerate:NADP+ 2-oxidoreductase (EC 1.1.1.79, 1.1.1.81, 1.1.1.92), encoded by PT7_3087 or PT7_1169 or PT7_1605 or PT7_2325.
- H(+) + 4-phosphonato-L-aspartic acid(2-) + NADPH ⇌ L-aspartate 4-semialdehyde + NADP(+) + phosphate in the intracellular. L-Aspartate-4-semialdehyde:NADP+ oxidoreductase (phosphorylating) (EC 1.2.1.11), encoded by PT7_1288.
- 2-oxoglutarate + L-2,4-diazaniumylbutyrate ⇌ L-aspartate 4-semialdehyde + L-glutamate in the intracellular. L-2,4-diaminobutyrate:2-oxoglutarate 4-aminotransferase (EC 2.6.1.-, 2.6.1.76), encoded by PT7_1542.
- H(+) + NADH(2-) + L-aspartate 4-semialdehyde ⇌ L-homoserine zwitterion + NAD(+) in the intracellular. L-Homoserine:NAD+ oxidoreductase (EC 1.1.1.3), encoded by PT7_0475.
- H(+) + O-phosphonato-L-homoserine(2-) + ADP ⇌ ATP + L-homoserine zwitterion in the intracellular. ATP:L-homoserine O-phosphotransferase (EC 2.7.1.39), encoded by PT7_1303.
- H(+) + L-aspartate 4-semialdehyde + NADPH ⇌ L-homoserine zwitterion + NADP(+) in the intracellular. L-homoserine:NADP+ oxidoreductase (EC 1.1.1.3), encoded by PT7_0475.
- H(+) + betaine aldehyde + NADPH ⇌ NADP(+) + choline in the intracellular. R08558 (EC 1.1.1.-, 1.1.1.1), encoded by PT7_3431 or PT7_3546.
- choline + an oxidized electron acceptor ⇌ AH2 + betaine aldehyde in the intracellular. choline:acceptor 1-oxidoreductase (EC 1.1.99.1), encoded by PT7_3431 or PT7_3546.
- H(+) + NADH(2-) + betaine aldehyde ⇌ NAD(+) + choline in the intracellular. R08557 (EC 1.1.1.-, 1.1.1.1, 1.1.99.1), encoded by PT7_3431 or PT7_3546.
- H(+) + NADH(2-) + 3-phospho-hydroxypyruvate ⇌ 3-phospho-D-glycerate + NAD(+) in the intracellular. 3-Phospho-D-glycerate:NAD+ 2-oxidoreductase (EC 1.1.1.95), encoded by PT7_2113 or PT7_2543 or PT7_2650 or PT7_3420 or PT7_3455.
- 3-phospho-D-glycerate ⇌ 2-phospho-D-glycerate in the intracellular. 2-Phospho-D-glycerate 2,3-phosphomutase (EC 5.4.2.1, 5.4.2.4), encoded by PT7_0102 or PT7_3327.
- 2 H(+) + NADH(2-) + L-2-amino-3-oxobutanoate ⇌ L-threonine zwitterion + NAD(+) in the intracellular. L-threonine:NAD+ oxidoreductase (EC 1.1.1.103), encoded by PT7_2601.
- H(+) + NADH(2-) + lipoylprotein ⇌ dihydrolipoylprotein + NAD(+) in the intracellular. dihydrolipoylprotein:NAD+ oxidoreductase (EC 1.8.1.4), encoded by PT7_0431 or PT7_0839 or PT7_1009 or PT7_1018 or PT7_2789.
- NH4(+) + dihydrolipoylprotein + (6R)-5,10-methylenetetrahydrofolate ⇌ (6S)-5,6,7,8-tetrahydrofolate + S(8)-aminomethyldihydrolipoylprotein in the intracellular. S-aminomethyldihydrolipoylprotein:(6S)-tetrahydrofolate aminomethyltransferase (ammonia-forming) (EC 2.1.2.10), encoded by PT7_2155 or PT7_3541.
- NH4(+) + 2-oxobutanoate ⇌ L-threonine zwitterion in the intracellular. L-threonine ammonia-lyase (2-oxobutanoate-forming) (EC 4.3.1.19), encoded by PT7_2006 or PT7_3356.
- O-phosphonato-L-homoserine(2-) + H2O ⇌ L-threonine zwitterion + phosphate in the intracellular. O-phospho-L-homoserine phosphate-lyase (adding water;L-threonine-forming) (EC 4.2.3.1, 4.2.99.2), encoded by PT7_0476.
- 2-oxoglutarate + O-phospho-L-serine ⇌ 3-phospho-hydroxypyruvate + L-glutamate in the intracellular. 3-Phosphoserine:2-oxoglutarate aminotransferase (EC 2.6.1.52), encoded by PT7_1491.
- 2-oxoglutarate + glycine ⇌ glyoxylate + L-glutamate in the intracellular. Glycine:2-oxoglutarate aminotransferase (EC 2.6.1.4, 2.6.1.44), encoded by PT7_1574.
- H2O + 2 ferricytochrome c + glycine ⇌ 2 H(+) + NH4(+) + 2 ferrocytochrome c + glyoxylate in the intracellular. Glycine:ferricytochrome-c oxidoreductase (deaminating) (EC 1.4.2.1), encoded by PT7_1574.
- H2O + glycine + dioxygen ⇌ NH4(+) + hydrogen peroxide + glyoxylate in the intracellular. glycine:oxygen oxidoreductase (deaminating) (EC 1.4.3.19, 1.4.3.3), encoded by PT7_1574.
- NH4(+) + pyruvate ⇌ L-serine in the intracellular. L-serine ammonia-lyase (EC 4.2.1.13, 4.3.1.15, 4.3.1.17, 4.3.1.19), encoded by PT7_1257 or PT7_2006 or PT7_3356.
- H2O + O-phospho-L-serine ⇌ L-serine + phosphate in the intracellular. O-phospho-L-serine phosphohydrolase (EC 3.1.3.2, 3.1.3.26, 3.1.3.3, 3.1.3.8), encoded by PT7_1749.
- H(+) + CMP + 3-sn-phosphatidyl-L-serine ⇌ a CDP-diacylglycerol + L-serine in the intracellular. CDP-diacylglycerol:L-serine 3-phosphatidyltransferase (EC 2.7.8.8), encoded by PT7_1890.
- H2O + D-glyceraldehyde 3-phosphate + L-tryptophan zwitterion ⇌ L-serine + (1S,2R)-1-C-(indol-3-yl)glycerol 3-phosphate(2-) in the intracellular. L-serine hydro-lyase [adding 1-C-(indol-3-yl)glycerol 3-phosphate; L-tryptophan and glyceraldehyde-3-phosphate-forming] (EC 4.2.1.20), encoded by PT7_1711 or PT7_1712.
- H(+) + CoA + L-2-amino-3-oxobutanoate ⇌ acetyl-CoA(4-) + glycine in the intracellular. Acetyl-CoA:glycine C-acetyltransferase (EC 2.3.1.29, 2.3.1.37), encoded by PT7_2602.
- H(+) + CoA + N(4)-acetyl-L-2,4-diaminobutyric acid zwitterion ⇌ acetyl-CoA(4-) + L-2,4-diazaniumylbutyrate in the intracellular. L-2,4-diaminobutyrate acetyltransferase (EC 2.3.1.178), encoded by PT7_1543.
- H2O + ectoine zwitterion ⇌ N(4)-acetyl-L-2,4-diaminobutyric acid zwitterion in the intracellular. Ectoine hydro-lyase (EC 4.2.1.108), encoded by PT7_1541 or PT7_2310.
- ATP + L-aspartate(1-) ⇌ 4-phosphonato-L-aspartic acid(2-) + ADP in the intracellular. ATP:L-aspartate 4-phosphotransferase (EC 2.7.2.4), encoded by PT7_0215.
- homocysteine zwitterion + betaine ⇌ N,N-dimethylglycine zwitterion + L-methionine zwitterion in the intracellular. Trimethylaminoacetate:L-homosysteine S-methyltransferase (EC 2.1.1.5), encoded by PT7_1349 or PT7_3398.

Genes: PT7_0102, PT7_3327, PT7_1540, PT7_1541, PT7_2310, PT7_1543, PT7_1542, PT7_3431, PT7_3546, PT7_1168, PT7_1574, PT7_3541, PT7_2113, PT7_2543, PT7_2650, PT7_3420, PT7_3455, PT7_1169, PT7_3087, PT7_1605, PT7_2325, PT7_0215, PT7_1491, PT7_1749, PT7_2155, PT7_2006, PT7_3356, PT7_0476, PT7_2601, PT7_2602, PT7_1288, PT7_1257, PT7_1303, PT7_2153, PT7_0475, PT7_0431, PT7_0839, PT7_1009, PT7_1018, PT7_2789, PT7_1890, PT7_1711, PT7_1712, PT7_1349, PT7_3398